One subsystem of 16bestgem Phaeodactylum tricornutum, a genome-scale metabolic model of Phaeodactylum tricornutum: 3 reactions and 14 genes.

1. RXN-12997
   (2E,11Z,14Z,17Z)-icosatetraenoyl-CoA + NADH + H+ => (11Z,14Z,17Z)-icosatrienoyl-CoA + NAD+  (cytosol)
   Genes: (PHATRDRAFT_54442) or (PHATRDRAFT_28009) or (PHATR_46656)

2. RXN-13441
   malonyl-CoA + α-linolenoyl-CoA + H+ => (11Z,14Z,17Z)-3-oxoicosatrienoyl-CoA + coenzyme A + CO2  (cytosol)
   Genes: (PHATRDRAFT_49867 and PHATRDRAFT_16376) or (PHATRDRAFT_22274 and PHATRDRAFT_20508) or (PHATR_5175) or (PHATRDRAFT_26714) or (PHATRDRAFT_44892) or (PHATRDRAFT_34485)

3. RXN-12994
   (11Z,14Z,17Z)-3-oxoicosatrienoyl-CoA + NAD(P)H + H+ => (3R,11Z,14Z,17Z)-3-hydroxyicosatrienoyl-CoA + NAD(P)+  (cytosol)
   Genes: (PHATRDRAFT_20677) or (PHATRDRAFT_25360) or (PHATR_10213)

Subsystem: icosapentaenoate biosynthesis III (8-desaturase, mammals)